Glycolysis / Gluconeogenesis in an organism or community that the file does not name
Subsystem of 6D03 (sirno/niche_expansion_data), a genome-scale metabolic model of an organism or community that the file does not name. It holds 23 reactions and 46 genes.
The model file names no subsystems; reactions are grouped by the subsystem or pathway that their identifiers have in BiGG, VMH, KEGG or MetaCyc, so a group may be only a fragment of its pathway.

1. Alcohol dehydrogenase (ethanol, NADP) (ALCD2y), EC 1.1.1.1, 1.1.1.184, 1.1.1.2
   Ethanol + Nicotinamide adenine dinucleotide phosphate <=> Acetaldehyde + H+ + Nicotinamide adenine dinucleotide phosphate - reduced  (cytosol)
   Genes: SEED_fig_666_1451_peg_5222

2. Enolase (ENO), EC 4.2.1.11
   D-Glycerate 2-phosphate <=> H2O + Phosphoenolpyruvate  (cytosol)
   Genes: SEED_fig_666_1451_peg_1716

3. Pyruvate kinase (PYK), EC 2.7.1.40
   ADP + H+ + Phosphoenolpyruvate => ATP + Pyruvate  (cytosol)
   Genes: SEED_fig_666_1451_peg_1295 or SEED_fig_666_1451_peg_2435 or SEED_fig_666_1451_peg_3050 or SEED_fig_666_1451_peg_4569

4. Pyruvate dehydrogenase (PDH), EC 2.3.1.12
   Coenzyme A + Nicotinamide adenine dinucleotide + Pyruvate => Acetyl-CoA + CO2 + Nicotinamide adenine dinucleotide - reduced  (cytosol)
   Genes: SEED_fig_666_1451_peg_1801 or SEED_fig_666_1451_peg_2331 or SEED_fig_666_1451_peg_547 or (SEED_fig_666_1451_peg_1663 and SEED_fig_666_1451_peg_1664 and SEED_fig_666_1451_peg_1665) or (SEED_fig_666_1451_peg_2331 and SEED_fig_666_1451_peg_2332 and SEED_fig_666_1451_peg_2333)

5. Phosphoenolpyruvate synthase (PPS), EC 2.7.9.2
   ATP + H2O + Pyruvate => AMP + 2 H+ + Phosphoenolpyruvate + Phosphate  (cytosol)
   Genes: SEED_fig_666_1451_peg_15

6. Glucose 6 phosphate isomerase (G6PI3), EC 5.3.1.9
   Beta D glucose 6 phosphate <=> D-Fructose 6-phosphate  (cytosol)

7. Phosphofructokinase (PFK), EC 2.7.1.11
   ATP + D-Fructose 6-phosphate => ADP + D-Fructose 1,6-bisphosphate + H+  (cytosol)
   Genes: SEED_fig_666_1451_peg_5484

8. Fructose-bisphosphate aldolase (FBA), EC 4.1.2.13
   D-Fructose 1,6-bisphosphate <=> Dihydroxyacetone phosphate + Glyceraldehyde 3-phosphate  (cytosol)
   Genes: SEED_fig_666_1451_peg_1252 or SEED_fig_666_1451_peg_1461 or SEED_fig_666_1451_peg_1756 or SEED_fig_666_1451_peg_2330 or SEED_fig_666_1451_peg_3681 or SEED_fig_666_1451_peg_3706

9. Triose-phosphate isomerase (TPI), EC 5.3.1.1
   Dihydroxyacetone phosphate <=> Glyceraldehyde 3-phosphate  (cytosol)
   Genes: SEED_fig_666_1451_peg_3444

10. Glyceraldehyde-3-phosphate dehydrogenase (GAPD), EC 1.2.1.59
   Glyceraldehyde 3-phosphate + Nicotinamide adenine dinucleotide + Phosphate <=> 3-Phospho-D-glyceroyl phosphate + H+ + Nicotinamide adenine dinucleotide - reduced  (cytosol)
   Genes: SEED_fig_666_1451_peg_1847 or SEED_fig_666_1451_peg_4322 or SEED_fig_666_1451_peg_5169

11. Phosphoglycerate kinase (PGK), EC 2.7.2.3
   3-Phospho-D-glycerate + ATP <=> 3-Phospho-D-glyceroyl phosphate + ADP  (cytosol)
   Genes: SEED_fig_666_1451_peg_1757

12. Fructose-bisphosphatase (FBP), EC 3.1.3.11
   D-Fructose 1,6-bisphosphate + H2O => D-Fructose 6-phosphate + Phosphate  (cytosol)
   Genes: SEED_fig_666_1451_peg_3449 or SEED_fig_666_1451_peg_3683 or SEED_fig_666_1451_peg_5289

13. Glucose-6-phosphate isomerase (PGI), EC 5.3.1.9
   D-Glucose 6-phosphate <=> D-Fructose 6-phosphate  (cytosol)
   Genes: SEED_fig_666_1451_peg_3534

14. Glycine-cleavage complex (GCCc), EC 1.8.1.4
   Nicotinamide adenine dinucleotide + Dihydrolipolprotein => H+ + Nicotinamide adenine dinucleotide - reduced + Lipoylprotein  (cytosol)
   Genes: SEED_fig_666_1451_peg_547

15. Phosphoglycerate mutase (PGM), EC 5.4.2.12
   D-Glycerate 2-phosphate <=> 3-Phospho-D-glycerate  (cytosol)
   Genes: SEED_fig_666_1451_peg_1826 or SEED_fig_666_1451_peg_2144 or SEED_fig_666_1451_peg_3429 or SEED_fig_666_1451_peg_479

16. Glucose-6-phosphate phosphatase (G6PP), EC 3.1.3.9
   D-Glucose 6-phosphate + H2O => D-Glucose + Phosphate  (cytosol)
   Genes: SEED_fig_666_1451_peg_2053

17. Hexokinase (D-glucose:ATP) (HEX1), EC 2.7.1.2
   ATP + D-Glucose => ADP + D-Glucose 6-phosphate + H+  (cytosol)
   Genes: SEED_fig_666_1451_peg_1296 or SEED_fig_666_1451_peg_2111 or SEED_fig_666_1451_peg_2909 or SEED_fig_666_1451_peg_3394

18. 1,4-alpha-glucan branching enzyme (glycogen -> bglycogen) (GLBRAN2), EC 2.4.1.18
   Glycogen => Branching glycogen  (cytosol)
   Genes: SEED_fig_666_1451_peg_264

19. Glycogen phosphorylase (GLCP2), EC 2.4.1.1
   Branching glycogen + Phosphate => D-Glucose 1-phosphate  (cytosol)
   Genes: SEED_fig_666_1451_peg_266

20. Glucose-1-phosphate adenylyltransferase (GLGC), EC 2.7.7.27
   ATP + D-Glucose 1-phosphate + H+ => ADPglucose + Diphosphate  (cytosol)
   Genes: SEED_fig_666_1451_peg_4971

21. Glycogen synthase (ADPGlc) (GLCS1), EC 2.4.1.21
   ADPglucose => ADP + Glycogen + H+  (cytosol)
   Genes: SEED_fig_666_1451_peg_2198 or SEED_fig_666_1451_peg_4972

22. Glycogen phosphorylase (GLCP)
   Glycogen + Phosphate => D-Glucose 1-phosphate  (cytosol)
   Genes: SEED_fig_666_1451_peg_264 or SEED_fig_666_1451_peg_266

23. Glycogen debranching enzyme (bglycogen -> glycogen) (GLDBRAN2), EC 2.4.1.18
   Branching glycogen => Glycogen  (cytosol)
   Genes: SEED_fig_666_1451_peg_2167